One subsystem of Escherichia_41 (cgj-tang/MAMBO_MCMC_run), a genome-scale metabolic model of an organism or community that the file does not name: 9 reactions and 6 genes.
The model file names no subsystems; reactions are grouped by the subsystem or pathway that their identifiers have in BiGG, VMH, KEGG or MetaCyc, so a group may be only a fragment of its pathway.

reaction | equation | compartment | EC | gene rule | PMID
3-Carboxy-3-hydroxy-4-methylpentanoate 3-methyl-2-oxobutanoate-lyase | H2O + Acetyl-CoA + 3-Methyl-2-oxobutanoate => CoA + H+ + 2-Isopropylmalate | cytosol_0 | 2.3.3.13, 4.1.3.12 | kb|g.2945.peg.76 | -
2-Isopropylmalate hydro-lyase | 2-Isopropylmalate <=> H2O + 2-Isopropylmaleate | cytosol_0 | 4.2.1.33 | (kb|g.2945.peg.919) or (kb|g.2945.peg.3) | -
3-Isopropylmalate hydro-lyase | 3-Isopropylmalate <=> H2O + 2-Isopropylmaleate | cytosol_0 | 4.2.1.33 | (kb|g.2945.peg.3) and (kb|g.2945.peg.919) | -
2 3 Dihydroxy 3 methylpentanoate hydro lyase | 2,3-Dihydroxy-3-methylvalerate => H2O + 3MOP | cytosol_0 | 4.2.1.9 | kb|g.2945.peg.2101 | -
3-Isopropylmalate:NAD+ oxidoreductase | NAD + 3-Isopropylmalate <=> NADH + H+ + 2-isopropyl-3-oxosuccinate | cytosol_0 | 1.1.1.85 | kb|g.2945.peg.475 | -
2-Oxo-4-methyl-3-carboxypentanoate decarboxylation | H+ + 2-isopropyl-3-oxosuccinate => CO2 + 4MOP | cytosol_0 | - | unknown gene | -
2 3 Dihydroxy 3 methylpentanoate NADP oxidoreductase | NADP + 2,3-Dihydroxy-3-methylvalerate <=> NADPH + H+ + (R)-3-Hydroxy-3-methyl-2-oxopentanoate | cytosol_0 | 1.1.1.86 | kb|g.2945.peg.2240 | -
(S)-2-Aceto-2-hydroxybutanoate:NADP+ oxidoreductase (isomerizing) | 2-Aceto-2-hydroxybutanoate <=> (R)-3-Hydroxy-3-methyl-2-oxopentanoate | cytosol_0 | 1.1.1.86, 5.4.99.3 | kb|g.2945.peg.2240 | -
2 3 Dihydroxy 3 methylbutanoate NADP oxidoreductase | NADP + 2,3-Dihydroxy-isovalerate <=> NADPH + H+ + 2-Oxo-3-hydroxyisovalerate | cytosol_0 | 1.1.1.86 | kb|g.2945.peg.2240 | -

Subsystem: Valine, leucine and isoleucine biosynthesis